Transport, Extracellular in an organism that the file does not name
Subsystem of OptFlux repository model iCG230, a genome-scale metabolic model of an organism that the file does not name. It holds 43 reactions and 7 genes.

- Acetate_C2H3O2 [extraorganism] + H+_H [extraorganism] <=> Acetate_C2H3O2 [cytosol] + H+_H [cytosol]. acetate reversible transport via proton symport, no gene assigned.
- 2-Oxoglutarate [extraorganism] + H+_H [extraorganism] <=> 2-Oxoglutarate [cytosol] + H+_H [cytosol]. _2-oxoglutarate reversible transport via symport, no gene assigned.
- L-Asparagine_C4H8N2O3 [extraorganism] + H+_H [extraorganism] <=> L-Asparagine_C4H8N2O3 [cytosol] + H+_H [cytosol]. L-asparagine reversible transport via proton symport, no gene assigned.
- Glycolate_C2H3O3 [extraorganism] + H+_H [extraorganism] <=> Glycolate_C2H3O3 [cytosol] + H+_H [cytosol]. glycolate transport via proton symport, reversible, no gene assigned.
- H+_H [extraorganism] + potassium_K [extraorganism] <=> H+_H [cytosol] + potassium_K [cytosol]. potassium reversible transport via proton symport, encoded by (BPLAN_066) and (BPLAN_065). PMID 19880743.
- H+_H [extraorganism] + Sodium_Na [cytosol] <=> H+_H [cytosol] + Sodium_Na [extraorganism]. sodium proton antiporter (H:NA is 1:1), no gene assigned.
- H+_H [extraorganism] + L-Phenylalanine_C9H11NO2 [extraorganism] <=> H+_H [cytosol] + L-Phenylalanine_C9H11NO2 [cytosol]. L-phenylalanine reversible transport via proton symport, no gene assigned.
- H+_H [extraorganism] + L-Proline_C5H9NO2 [extraorganism] <=> H+_H [cytosol] + L-Proline_C5H9NO2 [cytosol]. L-proline reversible transport via proton symport, no gene assigned.
- H+_H [extraorganism] + Pyruvate_C3H3O3 [extraorganism] <=> H+_H [cytosol] + Pyruvate_C3H3O3 [cytosol]. pyruvate reversible transport via proton symport, no gene assigned.
- H+_H [extraorganism] + L-Tryptophan_C11H12N2O2 [extraorganism] <=> H+_H [cytosol] + L-Tryptophan_C11H12N2O2 [cytosol]. L-tryptophan reversible transport via proton symport, no gene assigned.
- H+_H [extraorganism] + L-Tyrosine_C9H11NO3 [extraorganism] <=> H+_H [cytosol] + L-Tyrosine_C9H11NO3 [cytosol]. L-tyrosine reversible transport via proton symport, no gene assigned.
- 3 Sodium_Na [extraorganism] + Phosphate_HO4P [extraorganism] <=> 3 Sodium_Na [cytosol] + Phosphate_HO4P [cytosol]. phosphate transport in/out via three Na+ symporter, encoded by BPLAN_272. PMID 19880743.
- Sodium_Na [extraorganism] + (R)-Pantothenate_C9H16NO5 [extraorganism] => Sodium_Na [cytosol] + (R)-Pantothenate_C9H16NO5 [cytosol]. Pantothenate sodium symporter, no gene assigned.
- Sodium_Na [extraorganism] + L-Serine_C3H7NO3 [extraorganism] => Sodium_Na [cytosol] + L-Serine_C3H7NO3 [cytosol]. L-serine via sodium symport, no gene assigned.
- L-Aspartate_C4H6NO4 [extraorganism] + H+_H [extraorganism] => L-Aspartate_C4H6NO4 [cytosol] + H+_H [cytosol]. L-aspartate transport in via proton symport, encoded by BPLAN_282. PMID 19880743.
- CO2_CO2 [extraorganism] <=> CO2_CO2 [cytosol]. CO2 transporter via diffusion, no gene assigned.
- Formate_CH1O2 [extraorganism] <=> Formate_CH1O2 [cytosol]. formate transport via diffusion, no gene assigned.
- D-Fructose_C6H12O6 [extraorganism] <=> D-Fructose_C6H12O6 [cytosol]. D-fructose transport in via uniport, encoded by BPLAN_437. PMID 19880743.
- Fumarate_C4H2O4 [extraorganism] + 2 H+_H [extraorganism] => Fumarate_C4H2O4 [cytosol] + 2 H+_H [cytosol]. Fumarate transport via proton symport (2 H), encoded by BPLAN_282. PMID 19880743.
- L-Glutamate_C5H8NO4 [extraorganism] + H+_H [extraorganism] => L-Glutamate_C5H8NO4 [cytosol] + H+_H [cytosol]. L-glutamate transport via proton symport, encoded by BPLAN_282. PMID 19880743.
- D-Glyceraldehyde_C3H6O3 [extraorganism] <=> D-Glyceraldehyde_C3H6O3 [cytosol]. Glyceraldehyde facilitated diffusion, encoded by BPLAN_180. PMID 19880743.
- Glycerol_C3H8O3 [cytosol] <=> Glycerol_C3H8O3 [extraorganism]. glycerol transport via channel, encoded by BPLAN_180. PMID 19880743.
- Glycine_C2H5NO2 [extraorganism] <=> Glycine_C2H5NO2 [cytosol]. Glycine transport via diffusion, encoded by BPLAN_180. PMID 19880743.
- H2O_H2O [extraorganism] <=> H2O_H2O [cytosol]. H2O transport via diffusion, no gene assigned.
- L-Arginine_C6H15N4O2 [extraorganism] + ATP_C10H12N5O13P3 [cytosol] + H2O_H2O [cytosol] => ADP_C10H12N5O10P2 [cytosol] + L-Arginine_C6H15N4O2 [cytosol] + H+_H [cytosol] + Phosphate_HO4P [cytosol]. L-arginine transport via ABC system (EC 3.6.3.21), no gene assigned.
- ATP_C10H12N5O13P3 [cytosol] + L-Cysteine_C3H7NO2S [extraorganism] + H2O_H2O [cytosol] => ADP_C10H12N5O10P2 [cytosol] + L-Cysteine_C3H7NO2S [cytosol] + H+_H [cytosol] + Phosphate_HO4P [cytosol]. L-cysteine transport via ABC system (EC 3.6.3.21), no gene assigned.
- ATP_C10H12N5O13P3 [cytosol] + Fe2+_Fe [extraorganism] + H2O_H2O [cytosol] => ADP_C10H12N5O10P2 [cytosol] + Fe2+_Fe [cytosol] + H+_H [cytosol] + Phosphate_HO4P [cytosol]. iron (II) transport via ABC system, encoded by BPLAN_508. PMID 19880743.
- ATP_C10H12N5O13P3 [cytosol] + L-Glutamine_C5H10N2O3 [extraorganism] + H2O_H2O [cytosol] => ADP_C10H12N5O10P2 [cytosol] + L-Glutamine_C5H10N2O3 [cytosol] + H+_H [cytosol] + Phosphate_HO4P [cytosol]. L-glutamine transport via ABC system (EC 3.6.3.21), no gene assigned.
- ATP_C10H12N5O13P3 [cytosol] + H2O_H2O [cytosol] + L-Histidine_C6H9N3O2 [extraorganism] => ADP_C10H12N5O10P2 [cytosol] + H+_H [cytosol] + L-Histidine_C6H9N3O2 [cytosol] + Phosphate_HO4P [cytosol]. L-histidine transport via ABC system (EC 3.6.3.21), no gene assigned.
- ATP_C10H12N5O13P3 [cytosol] + H2O_H2O [cytosol] + L-Isoleucine_C6H13NO2 [extraorganism] => ADP_C10H12N5O10P2 [cytosol] + H+_H [cytosol] + L-Isoleucine_C6H13NO2 [cytosol] + Phosphate_HO4P [cytosol]. L-isoleucine transport via ABC system, no gene assigned.
- ATP_C10H12N5O13P3 [cytosol] + H2O_H2O [cytosol] + L-Leucine_C6H13NO2 [extraorganism] => ADP_C10H12N5O10P2 [cytosol] + H+_H [cytosol] + L-Leucine_C6H13NO2 [cytosol] + Phosphate_HO4P [cytosol]. L-leucine transport via ABC system, no gene assigned.
- ATP_C10H12N5O13P3 [cytosol] + H2O_H2O [cytosol] + L-Lysine_C6H15N2O2 [extraorganism] => ADP_C10H12N5O10P2 [cytosol] + H+_H [cytosol] + L-Lysine_C6H15N2O2 [cytosol] + Phosphate_HO4P [cytosol]. L-lysine transport via ABC system (EC 3.6.3.21), no gene assigned.
- ATP_C10H12N5O13P3 [cytosol] + H2O_H2O [cytosol] + L-Methionine_C5H11NO2S [extraorganism] => ADP_C10H12N5O10P2 [cytosol] + H+_H [cytosol] + L-Methionine_C5H11NO2S [cytosol] + Phosphate_HO4P [cytosol]. L-methionine transport via ABC system, no gene assigned.
- ATP_C10H12N5O13P3 [cytosol] + H2O_H2O [cytosol] + Thiamin_C12H17N4OS [extraorganism] => ADP_C10H12N5O10P2 [cytosol] + H+_H [cytosol] + Phosphate_HO4P [cytosol] + Thiamin_C12H17N4OS [cytosol]. thiamine transport via ABC system, no gene assigned.
- ATP_C10H12N5O13P3 [cytosol] + H2O_H2O [cytosol] + L-Threonine_C4H9NO3 [extraorganism] => ADP_C10H12N5O10P2 [cytosol] + H+_H [cytosol] + Phosphate_HO4P [cytosol] + L-Threonine_C4H9NO3 [cytosol]. L-threonine transport via ABC system, no gene assigned.
- ATP_C10H12N5O13P3 [cytosol] + H2O_H2O [cytosol] + L-Valine_C5H11NO2 [extraorganism] => ADP_C10H12N5O10P2 [cytosol] + H+_H [cytosol] + Phosphate_HO4P [cytosol] + L-Valine_C5H11NO2 [cytosol]. L-valine transport via ABC system, no gene assigned.
- 2 H+_H [extraorganism] + L-Malate_C4H4O5 [extraorganism] => 2 H+_H [cytosol] + L-Malate_C4H4O5 [cytosol]. Malate transport via proton symport (2 H), encoded by BPLAN_282. PMID 19880743.
- Nicotinate_C6H4NO2 [extraorganism] => Nicotinate_C6H4NO2 [cytosol]. Nicotinic acid uptake, no gene assigned.
- Ammonium_H4N [extraorganism] <=> Ammonium_H4N [cytosol]. ammonia reversible transport, no gene assigned.
- O2_O2 [extraorganism] <=> O2_O2 [cytosol]. o2 transport (diffusion), no gene assigned.
- Porphobilinogen_C10H13N2O4 [extraorganism] <=> Porphobilinogen_C10H13N2O4 [cytosol]. Phorphobilinogen transport, no gene assigned.
- 2 H+_H [extraorganism] + Succinate_C4H4O4 [extraorganism] => 2 H+_H [cytosol] + Succinate_C4H4O4 [cytosol]. succinate transport via proton symport (2 H), encoded by BPLAN_282. PMID 19880743.
- Urea_CH4N2O [extraorganism] <=> Urea_CH4N2O [cytosol]. Urea transport via facilitate diffusion, encoded by BPLAN_180. PMID 19880743.

Genes: BPLAN_282, BPLAN_508, BPLAN_437, BPLAN_180, BPLAN_066, BPLAN_065, BPLAN_272